A KEGG organism pathway
Organism: Sphingopyxis sp. J-6 (Prokaryotes > Bacteria > Alphaproteobacteria > Sphingopyxis) (part 1 of 8)
Projected from a reference pathway through KEGG orthologs, so not all of it need apply to this organism.

Reaction sequence 1:
(1) Acetyl-[acyl-carrier protein] + Malonyl-[acyl-carrier protein] <=> Acetoacetyl-[acp]. Acetyl-[acyl-carrier protein] + Malonyl-[acyl-carrier protein] <=> Acetoacetyl-[acp] + CO2 + Acyl-carrier protein (R04355, EC 2.3.1.179). Catalysed by 3-oxoacyl-[acyl-carrier-protein] synthase II: fabF (V6U71_04830).
(2) Acetoacetyl-[acp] <=> (3R)-3-Hydroxybutanoyl-[acyl-carrier protein]. (3R)-3-Hydroxybutanoyl-[acyl-carrier protein] + NADP+ <=> Acetoacetyl-[acp] + NADPH + H+ (R04533, EC 1.1.1.100). Catalysed by 3-oxoacyl-[acyl-carrier protein] reductase: V6U71_03855, fabG (V6U71_05450), V6U71_09325, V6U71_09330, V6U71_12655, V6U71_13835, V6U71_14445, V6U71_16680, V6U71_17815, V6U71_18440.
(3) (3R)-3-Hydroxybutanoyl-[acyl-carrier protein] <=> But-2-enoyl-[acyl-carrier protein]. (3R)-3-Hydroxybutanoyl-[acyl-carrier protein] <=> But-2-enoyl-[acyl-carrier protein] + H2O (R04428, EC 4.2.1.59). Catalysed by 3-hydroxyacyl-[acyl-carrier-protein] dehydratase: fabZ (V6U71_14530).
(4) But-2-enoyl-[acyl-carrier protein] <=> Butyryl-[acp]. Butyryl-[acp] + NAD+ <=> But-2-enoyl-[acyl-carrier protein] + NADH + H+ (R04429, EC 1.3.1.9). Catalysed by enoyl-[acyl-carrier protein] reductase I: V6U71_03145; enoyl-[acyl-carrier protein] reductase II: V6U71_14780. Alternatively: Butyryl-[acp] + NADP+ <=> But-2-enoyl-[acyl-carrier protein] + NADPH + H+ (R04430, EC 1.3.1.10). Catalysed by enoyl-[acyl-carrier protein] reductase I: V6U71_03145.
(5) Butyryl-[acp] + Malonyl-[acyl-carrier protein] <=> 3-Oxohexanoyl-[acp]. Butyryl-[acp] + Malonyl-[acyl-carrier protein] <=> 3-Oxohexanoyl-[acp] + CO2 + Acyl-carrier protein (R04952, EC 2.3.1.179). Catalysed by 3-oxoacyl-[acyl-carrier-protein] synthase II: fabF.
(6) 3-Oxohexanoyl-[acp] <=> (3R)-3-Hydroxyhexanoyl-[acyl-carrier protein]. (3R)-3-Hydroxyhexanoyl-[acyl-carrier protein] + NADP+ <=> 3-Oxohexanoyl-[acp] + NADPH + H+ (R04953, EC 1.1.1.100). Catalysed by 3-oxoacyl-[acyl-carrier protein] reductase: V6U71_03855, fabG, V6U71_09325, V6U71_09330, V6U71_12655, V6U71_13835, V6U71_14445, V6U71_16680, V6U71_17815, V6U71_18440.
(7) (3R)-3-Hydroxyhexanoyl-[acyl-carrier protein] <=> trans-Hex-2-enoyl-[acp]. (3R)-3-Hydroxyhexanoyl-[acyl-carrier protein] <=> trans-Hex-2-enoyl-[acp] + H2O (R04954, EC 4.2.1.59). Catalysed by 3-hydroxyacyl-[acyl-carrier-protein] dehydratase: fabZ.
(8) trans-Hex-2-enoyl-[acp] <=> Hexanoyl-[acp]. Hexanoyl-[acp] + NAD+ <=> trans-Hex-2-enoyl-[acp] + NADH + H+ (R04955, EC 1.3.1.9). Catalysed by enoyl-[acyl-carrier protein] reductase I: V6U71_03145; enoyl-[acyl-carrier protein] reductase II: V6U71_14780. Alternatively: Hexanoyl-[acp] + NADP+ <=> trans-Hex-2-enoyl-[acp] + NADPH + H+ (R04956, EC 1.3.1.10). Catalysed by enoyl-[acyl-carrier protein] reductase I: V6U71_03145.
(9) Hexanoyl-[acp] + Malonyl-[acyl-carrier protein] <=> 3-Oxooctanoyl-[acp]. Hexanoyl-[acp] + Malonyl-[acyl-carrier protein] <=> 3-Oxooctanoyl-[acp] + CO2 + Acyl-carrier protein (R04957, EC 2.3.1.179). Catalysed by 3-oxoacyl-[acyl-carrier-protein] synthase II: fabF.
(10) 3-Oxooctanoyl-[acp] <=> (3R)-3-Hydroxyoctanoyl-[acyl-carrier protein]. (3R)-3-Hydroxyoctanoyl-[acyl-carrier protein] + NADP+ <=> 3-Oxooctanoyl-[acp] + NADPH + H+ (R04536, EC 1.1.1.100). Catalysed by 3-oxoacyl-[acyl-carrier protein] reductase: V6U71_03855, fabG, V6U71_09325, V6U71_09330, V6U71_12655, V6U71_13835, V6U71_14445, V6U71_16680, V6U71_17815, V6U71_18440.
(11) (3R)-3-Hydroxyoctanoyl-[acyl-carrier protein] <=> trans-Oct-2-enoyl-[acp]. (3R)-3-Hydroxyoctanoyl-[acyl-carrier protein] <=> trans-Oct-2-enoyl-[acp] + H2O (R04537, EC 4.2.1.59). Catalysed by 3-hydroxyacyl-[acyl-carrier-protein] dehydratase: fabZ.
(12) trans-Oct-2-enoyl-[acp] <=> Octanoyl-[acp]. Octanoyl-[acp] + NAD+ <=> trans-Oct-2-enoyl-[acp] + NADH + H+ (R04958, EC 1.3.1.9). Catalysed by enoyl-[acyl-carrier protein] reductase I: V6U71_03145; enoyl-[acyl-carrier protein] reductase II: V6U71_14780. Alternatively: Octanoyl-[acp] + NADP+ <=> trans-Oct-2-enoyl-[acp] + NADPH + H+ (R04959, EC 1.3.1.10). Catalysed by enoyl-[acyl-carrier protein] reductase I: V6U71_03145.
(13) Octanoyl-[acp] + Malonyl-[acyl-carrier protein] <=> 3-Oxodecanoyl-[acp]. Octanoyl-[acp] + Malonyl-[acyl-carrier protein] <=> 3-Oxodecanoyl-[acp] + CO2 + Acyl-carrier protein (R04960, EC 2.3.1.179). Catalysed by 3-oxoacyl-[acyl-carrier-protein] synthase II: fabF.
(14) 3-Oxodecanoyl-[acp] <=> (3R)-3-Hydroxydecanoyl-[acyl-carrier protein]. (3R)-3-Hydroxydecanoyl-[acyl-carrier protein] + NADP+ <=> 3-Oxodecanoyl-[acp] + NADPH (R04534, EC 1.1.1.100). Catalysed by 3-oxoacyl-[acyl-carrier protein] reductase: V6U71_03855, fabG, V6U71_09325, V6U71_09330, V6U71_12655, V6U71_13835, V6U71_14445, V6U71_16680, V6U71_17815, V6U71_18440.
(15) (3R)-3-Hydroxydecanoyl-[acyl-carrier protein] <=> trans-Dec-2-enoyl-[acp]. (3R)-3-Hydroxydecanoyl-[acyl-carrier protein] <=> trans-Dec-2-enoyl-[acp] + H2O (R04535, EC 4.2.1.59). Catalysed by 3-hydroxyacyl-[acyl-carrier-protein] dehydratase: fabZ.
(16) trans-Dec-2-enoyl-[acp] <=> Decanoyl-[acp]. Decanoyl-[acp] + NAD+ <=> trans-Dec-2-enoyl-[acp] + NADH + H+ (R04961, EC 1.3.1.9). Catalysed by enoyl-[acyl-carrier protein] reductase I: V6U71_03145; enoyl-[acyl-carrier protein] reductase II: V6U71_14780. Alternatively: Decanoyl-[acp] + NADP+ <=> trans-Dec-2-enoyl-[acp] + NADPH + H+ (R04962, EC 1.3.1.10). Catalysed by enoyl-[acyl-carrier protein] reductase I: V6U71_03145.
(17) Decanoyl-[acp] + Malonyl-[acyl-carrier protein] <=> 3-Oxododecanoyl-[acp]. Decanoyl-[acp] + Malonyl-[acyl-carrier protein] <=> 3-Oxododecanoyl-[acp] + CO2 + Acyl-carrier protein (R04963, EC 2.3.1.179). Catalysed by 3-oxoacyl-[acyl-carrier-protein] synthase II: fabF.
(18) 3-Oxododecanoyl-[acp] <=> (3R)-3-Hydroxydodecanoyl-[acyl-carrier protein]. (3R)-3-Hydroxydodecanoyl-[acyl-carrier protein] + NADP+ <=> 3-Oxododecanoyl-[acp] + NADPH + H+ (R04964, EC 1.1.1.100). Catalysed by 3-oxoacyl-[acyl-carrier protein] reductase: V6U71_03855, fabG, V6U71_09325, V6U71_09330, V6U71_12655, V6U71_13835, V6U71_14445, V6U71_16680, V6U71_17815, V6U71_18440.
(19) (3R)-3-Hydroxydodecanoyl-[acyl-carrier protein] <=> trans-Dodec-2-enoyl-[acp]. (3R)-3-Hydroxydodecanoyl-[acyl-carrier protein] <=> trans-Dodec-2-enoyl-[acp] + H2O (R04965, EC 4.2.1.59). Catalysed by 3-hydroxyacyl-[acyl-carrier-protein] dehydratase: fabZ.
(20) trans-Dodec-2-enoyl-[acp] <=> Dodecanoyl-[acyl-carrier protein]. Dodecanoyl-[acyl-carrier protein] + NAD+ <=> trans-Dodec-2-enoyl-[acp] + NADH + H+ (R04724, EC 1.3.1.9). Catalysed by enoyl-[acyl-carrier protein] reductase I: V6U71_03145; enoyl-[acyl-carrier protein] reductase II: V6U71_14780. Alternatively: Dodecanoyl-[acyl-carrier protein] + NADP+ <=> trans-Dodec-2-enoyl-[acp] + NADPH + H+ (R04725, EC 1.3.1.10). Catalysed by enoyl-[acyl-carrier protein] reductase I: V6U71_03145.
(21) Dodecanoyl-[acyl-carrier protein] + Malonyl-[acyl-carrier protein] <=> 3-Oxotetradecanoyl-[acp]. Dodecanoyl-[acyl-carrier protein] + Malonyl-[acyl-carrier protein] <=> 3-Oxotetradecanoyl-[acp] + CO2 + Acyl-carrier protein (R04726, EC 2.3.1.179). Catalysed by 3-oxoacyl-[acyl-carrier-protein] synthase II: fabF.
(22) 3-Oxotetradecanoyl-[acp] <=> (3R)-3-Hydroxytetradecanoyl-[acyl-carrier protein]. (3R)-3-Hydroxytetradecanoyl-[acyl-carrier protein] + NADP+ <=> 3-Oxotetradecanoyl-[acp] + NADPH + H+ (R04566, EC 1.1.1.100). Catalysed by 3-oxoacyl-[acyl-carrier protein] reductase: V6U71_03855, fabG, V6U71_09325, V6U71_09330, V6U71_12655, V6U71_13835, V6U71_14445, V6U71_16680, V6U71_17815, V6U71_18440.
(23) (3R)-3-Hydroxytetradecanoyl-[acyl-carrier protein] <=> trans-Tetradec-2-enoyl-[acp]. (3R)-3-Hydroxytetradecanoyl-[acyl-carrier protein] <=> trans-Tetradec-2-enoyl-[acp] + H2O (R04568, EC 4.2.1.59). Catalysed by 3-hydroxyacyl-[acyl-carrier-protein] dehydratase: fabZ.
(24) trans-Tetradec-2-enoyl-[acp] <=> Tetradecanoyl-[acp]. Tetradecanoyl-[acp] + NAD+ <=> trans-Tetradec-2-enoyl-[acp] + NADH + H+ (R04966, EC 1.3.1.9). Catalysed by enoyl-[acyl-carrier protein] reductase I: V6U71_03145; enoyl-[acyl-carrier protein] reductase II: V6U71_14780. Alternatively: Tetradecanoyl-[acp] + NADP+ <=> trans-Tetradec-2-enoyl-[acp] + NADPH + H+ (R04967, EC 1.3.1.10). Catalysed by enoyl-[acyl-carrier protein] reductase I: V6U71_03145.
(25) Tetradecanoyl-[acp] + Malonyl-[acyl-carrier protein] <=> 3-Oxohexadecanoyl-[acp]. Tetradecanoyl-[acp] + Malonyl-[acyl-carrier protein] <=> 3-Oxohexadecanoyl-[acp] + CO2 + Acyl-carrier protein (R04968, EC 2.3.1.179). Catalysed by 3-oxoacyl-[acyl-carrier-protein] synthase II: fabF.
(26) 3-Oxohexadecanoyl-[acp] <=> (3R)-3-Hydroxypalmitoyl-[acyl-carrier protein]. (3R)-3-Hydroxypalmitoyl-[acyl-carrier protein] + NADP+ <=> 3-Oxohexadecanoyl-[acp] + NADPH + H+ (R04543, EC 1.1.1.100). Catalysed by 3-oxoacyl-[acyl-carrier protein] reductase: V6U71_03855, fabG, V6U71_09325, V6U71_09330, V6U71_12655, V6U71_13835, V6U71_14445, V6U71_16680, V6U71_17815, V6U71_18440.
(27) (3R)-3-Hydroxypalmitoyl-[acyl-carrier protein] <=> trans-Hexadec-2-enoyl-[acp]. (3R)-3-Hydroxypalmitoyl-[acyl-carrier protein] <=> trans-Hexadec-2-enoyl-[acp] + H2O (R04544, EC 4.2.1.59). Catalysed by 3-hydroxyacyl-[acyl-carrier-protein] dehydratase: fabZ.
(28) trans-Hexadec-2-enoyl-[acp] <=> Hexadecanoyl-[acp]. Hexadecanoyl-[acp] + NAD+ <=> trans-Hexadec-2-enoyl-[acp] + NADH + H+ (R04969, EC 1.3.1.9). Catalysed by enoyl-[acyl-carrier protein] reductase I: V6U71_03145; enoyl-[acyl-carrier protein] reductase II: V6U71_14780. Alternatively: Hexadecanoyl-[acp] + NADP+ <=> trans-Hexadec-2-enoyl-[acp] + NADPH + H+ (R04970, EC 1.3.1.10). Catalysed by enoyl-[acyl-carrier protein] reductase I: V6U71_03145.

Reaction sequence 2:
(1) Palmitoyl-CoA <=> trans-Hexadec-2-enoyl-CoA. Palmitoyl-CoA + FAD <=> trans-Hexadec-2-enoyl-CoA + FADH2 (R01279, EC 1.3.8.7, 1.3.8.8). Catalysed by acyl-CoA dehydrogenase: V6U71_02460, V6U71_03860, V6U71_04930, V6U71_04960, V6U71_07600, V6U71_09095, V6U71_09215, V6U71_12360, V6U71_17330, V6U71_18435, V6U71_19155, V6U71_20915; long-chain-acyl-CoA dehydrogenase: V6U71_00485.
(2) trans-Hexadec-2-enoyl-CoA <=> (S)-3-Hydroxyhexadecanoyl-CoA. (S)-3-Hydroxyhexadecanoyl-CoA <=> trans-Hexadec-2-enoyl-CoA + H2O (R04738, EC 4.2.1.17). Catalysed by enoyl-CoA hydratase: V6U71_19210.
(3) (S)-3-Hydroxyhexadecanoyl-CoA <=> 3-Oxopalmitoyl-CoA. (S)-3-Hydroxyhexadecanoyl-CoA + NAD+ <=> 3-Oxopalmitoyl-CoA + NADH + H+ (R04737, EC 1.1.1.35). Catalysed by 3-hydroxyacyl-CoA dehydrogenase: V6U71_19190.
(4) 3-Oxopalmitoyl-CoA <=> Tetradecanoyl-CoA + Acetyl-CoA. Tetradecanoyl-CoA + Acetyl-CoA <=> CoA + 3-Oxopalmitoyl-CoA (R03991, EC 2.3.1.16). Catalysed by acetyl-CoA acyltransferase: V6U71_00490, V6U71_01170, V6U71_05025.
(5) Tetradecanoyl-CoA <=> trans-Tetradec-2-enoyl-CoA. Tetradecanoyl-CoA + FAD <=> trans-Tetradec-2-enoyl-CoA + FADH2 (R03990, EC 1.3.8.7, 1.3.8.8). Catalysed by acyl-CoA dehydrogenase: V6U71_02460, V6U71_03860, V6U71_04930, V6U71_04960, V6U71_07600, V6U71_09095, V6U71_09215, V6U71_12360, V6U71_17330, V6U71_18435, V6U71_19155, V6U71_20915; long-chain-acyl-CoA dehydrogenase: V6U71_00485.
(6) trans-Tetradec-2-enoyl-CoA <=> (S)-3-Hydroxytetradecanoyl-CoA. (S)-3-Hydroxytetradecanoyl-CoA <=> trans-Tetradec-2-enoyl-CoA + H2O (R04740, EC 4.2.1.17). Catalysed by enoyl-CoA hydratase: V6U71_19210.
(7) (S)-3-Hydroxytetradecanoyl-CoA <=> 3-Oxotetradecanoyl-CoA. (S)-3-Hydroxytetradecanoyl-CoA + NAD+ <=> 3-Oxotetradecanoyl-CoA + NADH (R04739, EC 1.1.1.35). Catalysed by 3-hydroxyacyl-CoA dehydrogenase: V6U71_19190.
(8) 3-Oxotetradecanoyl-CoA <=> Lauroyl-CoA + Acetyl-CoA. Lauroyl-CoA + Acetyl-CoA <=> CoA + 3-Oxotetradecanoyl-CoA (R03858, EC 2.3.1.16). Catalysed by acetyl-CoA acyltransferase: V6U71_00490, V6U71_01170, V6U71_05025.
(9) Lauroyl-CoA <=> 2-trans-Dodecenoyl-CoA. Lauroyl-CoA + FAD <=> 2-trans-Dodecenoyl-CoA + FADH2 (R03857, EC 1.3.8.7, 1.3.8.8). Catalysed by acyl-CoA dehydrogenase: V6U71_02460, V6U71_03860, V6U71_04930, V6U71_04960, V6U71_07600, V6U71_09095, V6U71_09215, V6U71_12360, V6U71_17330, V6U71_18435, V6U71_19155, V6U71_20915; long-chain-acyl-CoA dehydrogenase: V6U71_00485.
(10) 2-trans-Dodecenoyl-CoA <=> (S)-3-Hydroxydodecanoyl-CoA. (S)-3-Hydroxydodecanoyl-CoA <=> 2-trans-Dodecenoyl-CoA + H2O (R04170, EC 4.2.1.17). Catalysed by enoyl-CoA hydratase: V6U71_19210.
(11) (S)-3-Hydroxydodecanoyl-CoA <=> 3-Oxododecanoyl-CoA. (S)-3-Hydroxydodecanoyl-CoA + NAD+ <=> 3-Oxododecanoyl-CoA + NADH + H+ (R04741, EC 1.1.1.35). Catalysed by 3-hydroxyacyl-CoA dehydrogenase: V6U71_19190.
(12) 3-Oxododecanoyl-CoA <=> Decanoyl-CoA + Acetyl-CoA. Decanoyl-CoA + Acetyl-CoA <=> CoA + 3-Oxododecanoyl-CoA (R04742, EC 2.3.1.16). Catalysed by acetyl-CoA acyltransferase: V6U71_00490, V6U71_01170, V6U71_05025.
(13) Decanoyl-CoA <=> trans-Dec-2-enoyl-CoA. Decanoyl-CoA + FAD <=> trans-Dec-2-enoyl-CoA + FADH2 (R04754, EC 1.3.8.7, 1.3.8.8). Catalysed by acyl-CoA dehydrogenase: V6U71_02460, V6U71_03860, V6U71_04930, V6U71_04960, V6U71_07600, V6U71_09095, V6U71_09215, V6U71_12360, V6U71_17330, V6U71_18435, V6U71_19155, V6U71_20915; long-chain-acyl-CoA dehydrogenase: V6U71_00485.
(14) trans-Dec-2-enoyl-CoA <=> (S)-Hydroxydecanoyl-CoA. (S)-Hydroxydecanoyl-CoA <=> trans-Dec-2-enoyl-CoA + H2O (R04744, EC 4.2.1.17). Catalysed by enoyl-CoA hydratase: V6U71_19210.
(15) (S)-Hydroxydecanoyl-CoA <=> 3-Oxodecanoyl-CoA. (S)-Hydroxydecanoyl-CoA + NAD+ <=> 3-Oxodecanoyl-CoA + NADH + H+ (R04743, EC 1.1.1.35). Catalysed by 3-hydroxyacyl-CoA dehydrogenase: V6U71_19190.
(16) 3-Oxodecanoyl-CoA <=> Octanoyl-CoA + Acetyl-CoA. Octanoyl-CoA + Acetyl-CoA <=> CoA + 3-Oxodecanoyl-CoA (R03778, EC 2.3.1.16). Catalysed by acetyl-CoA acyltransferase: V6U71_00490, V6U71_01170, V6U71_05025.
(17) Octanoyl-CoA <=> trans-Oct-2-enoyl-CoA. Octanoyl-CoA + FAD <=> trans-Oct-2-enoyl-CoA + FADH2 (R03777, EC 1.3.8.7, 1.3.8.8). Catalysed by acyl-CoA dehydrogenase: V6U71_02460, V6U71_03860, V6U71_04930, V6U71_04960, V6U71_07600, V6U71_09095, V6U71_09215, V6U71_12360, V6U71_17330, V6U71_18435, V6U71_19155, V6U71_20915; long-chain-acyl-CoA dehydrogenase: V6U71_00485.
(18) trans-Oct-2-enoyl-CoA <=> (S)-3-Hydroxyoctanoyl-CoA. (S)-3-Hydroxyoctanoyl-CoA <=> trans-Oct-2-enoyl-CoA + H2O (R04746, EC 4.2.1.17). Catalysed by enoyl-CoA hydratase: V6U71_19210.
(19) (S)-3-Hydroxyoctanoyl-CoA <=> 3-Oxooctanoyl-CoA. (S)-3-Hydroxyoctanoyl-CoA + NAD+ <=> 3-Oxooctanoyl-CoA + NADH + H+ (R04745, EC 1.1.1.35). Catalysed by 3-hydroxyacyl-CoA dehydrogenase: V6U71_19190.
(20) 3-Oxooctanoyl-CoA <=> Hexanoyl-CoA + Acetyl-CoA. Hexanoyl-CoA + Acetyl-CoA <=> CoA + 3-Oxooctanoyl-CoA (R04747, EC 2.3.1.16). Catalysed by acetyl-CoA acyltransferase: V6U71_00490, V6U71_01170, V6U71_05025.
(21) Hexanoyl-CoA <=> trans-Hex-2-enoyl-CoA. Hexanoyl-CoA + FAD <=> trans-Hex-2-enoyl-CoA + FADH2 (R04751, EC 1.3.8.7, 1.3.8.8). Catalysed by acyl-CoA dehydrogenase: V6U71_02460, V6U71_03860, V6U71_04930, V6U71_04960, V6U71_07600, V6U71_09095, V6U71_09215, V6U71_12360, V6U71_17330, V6U71_18435, V6U71_19155, V6U71_20915; long-chain-acyl-CoA dehydrogenase: V6U71_00485.
(22) trans-Hex-2-enoyl-CoA <=> (S)-Hydroxyhexanoyl-CoA. (S)-Hydroxyhexanoyl-CoA <=> trans-Hex-2-enoyl-CoA + H2O (R04749, EC 4.2.1.17). Catalysed by enoyl-CoA hydratase: V6U71_19210.
(23) (S)-Hydroxyhexanoyl-CoA <=> 3-Oxohexanoyl-CoA. (S)-Hydroxyhexanoyl-CoA + NAD+ <=> 3-Oxohexanoyl-CoA + NADH + H+ (R04748, EC 1.1.1.35). Catalysed by 3-hydroxyacyl-CoA dehydrogenase: V6U71_19190.
(24) 3-Oxohexanoyl-CoA <=> Butanoyl-CoA + Acetyl-CoA. Acetyl-CoA + Butanoyl-CoA <=> CoA + 3-Oxohexanoyl-CoA (R01177, EC 2.3.1.16, 2.3.1.9). Catalysed by acetyl-CoA C-acetyltransferase: V6U71_02185, V6U71_02330, V6U71_02465, V6U71_02960, V6U71_03905, V6U71_03955, bktB (V6U71_04925), V6U71_06420, V6U71_06425, V6U71_08210, V6U71_09110; acetyl-CoA acyltransferase: V6U71_00490, V6U71_01170, V6U71_05025.
(25) Butanoyl-CoA <=> Crotonoyl-CoA. Butanoyl-CoA + FAD <=> FADH2 + Crotonoyl-CoA (R01175, EC 1.3.8.7). Catalysed by acyl-CoA dehydrogenase: V6U71_02460, V6U71_03860, V6U71_04930, V6U71_04960, V6U71_07600, V6U71_09095, V6U71_09215, V6U71_12360, V6U71_17330, V6U71_18435, V6U71_19155, V6U71_20915.
(26) Crotonoyl-CoA <=> (S)-3-Hydroxybutanoyl-CoA. (S)-3-Hydroxybutanoyl-CoA <=> Crotonoyl-CoA + H2O (R03026, EC 4.2.1.17). Catalysed by enoyl-CoA hydratase: V6U71_19210.
(27) (S)-3-Hydroxybutanoyl-CoA <=> Acetoacetyl-CoA. (S)-3-Hydroxybutanoyl-CoA + NAD+ <=> Acetoacetyl-CoA + NADH + H+ (R01975, EC 1.1.1.35). Catalysed by 3-hydroxyacyl-CoA dehydrogenase: V6U71_19190.
(28) Acetoacetyl-CoA <=> Acetyl-CoA. 2 Acetyl-CoA <=> CoA + Acetoacetyl-CoA (R00238, EC 2.3.1.16, 2.3.1.9). Catalysed by acetyl-CoA C-acetyltransferase: V6U71_02185, V6U71_02330, V6U71_02465, V6U71_02960, V6U71_03905, V6U71_03955, bktB, V6U71_06420, V6U71_06425, V6U71_08210, V6U71_09110; acetyl-CoA acyltransferase: V6U71_00490, V6U71_01170, V6U71_05025.

Reaction sequence 3:
(1) Acetyl-CoA + Oxaloacetate <=> Citrate. Citrate + CoA <=> Acetyl-CoA + H2O + Oxaloacetate (R00351, EC 2.3.3.1, 2.3.3.5). Catalysed by citrate synthase: V6U71_08555; 2-methylcitrate synthase: prpC (V6U71_07130).
(2) Citrate <=> Isocitrate. Citrate <=> cis-Aconitate + H2O (R01325, EC 4.2.1.3). Catalysed by aconitate hydratase A / 2-methylisocitrate dehydratase: acnA (V6U71_12770). Then: Isocitrate <=> cis-Aconitate + H2O (R01900, EC 4.2.1.3). Catalysed by aconitate hydratase A / 2-methylisocitrate dehydratase: acnA. Alternatively: Citrate <=> Isocitrate (R01324, EC 4.2.1.3). Catalysed by aconitate hydratase A / 2-methylisocitrate dehydratase: acnA.
(3) Isocitrate <=> 2-Oxoglutarate. Isocitrate + NADP+ <=> Oxalosuccinate + NADPH + H+ (R01899, EC 1.1.1.42). Catalysed by isocitrate dehydrogenase: V6U71_14600. Then: Oxalosuccinate <=> 2-Oxoglutarate + CO2 (R00268, EC 1.1.1.42). Catalysed by isocitrate dehydrogenase: V6U71_14600. Alternatively: Isocitrate + NADP+ <=> 2-Oxoglutarate + CO2 + NADPH + H+ (R00267, EC 1.1.1.42). Catalysed by isocitrate dehydrogenase: V6U71_14600.
(4) 2-Oxoglutarate + Enzyme N6-(lipoyl)lysine => [Dihydrolipoyllysine-residue succinyltransferase] S-succinyldihydrolipoyllysine. 2-Oxoglutarate + Thiamin diphosphate <=> 3-Carboxy-1-hydroxypropyl-ThPP + CO2 (R00621, EC 1.2.4.2). Catalysed by 2-oxoglutarate dehydrogenase E1 component: V6U71_01385. Then: 3-Carboxy-1-hydroxypropyl-ThPP + Enzyme N6-(lipoyl)lysine <=> [Dihydrolipoyllysine-residue succinyltransferase] S-succinyldihydrolipoyllysine + Thiamin diphosphate (R03316, EC 1.2.4.2). Catalysed by 2-oxoglutarate dehydrogenase E1 component: V6U71_01385. Alternatively: 2-Oxoglutarate + Enzyme N6-(lipoyl)lysine <=> [Dihydrolipoyllysine-residue succinyltransferase] S-succinyldihydrolipoyllysine + CO2 (R01700, EC 1.2.4.2). Catalysed by 2-oxoglutarate dehydrogenase E1 component: V6U71_01385.
(5) [Dihydrolipoyllysine-residue succinyltransferase] S-succinyldihydrolipoyllysine => Succinyl-CoA + Enzyme N6-(dihydrolipoyl)lysine. Succinyl-CoA + Enzyme N6-(dihydrolipoyl)lysine <=> CoA + [Dihydrolipoyllysine-residue succinyltransferase] S-succinyldihydrolipoyllysine (R02570, EC 2.3.1.61). Catalysed by 2-oxoglutarate dehydrogenase E2 component (dihydrolipoamide succinyltransferase): odhB (V6U71_01390).
(6) Enzyme N6-(dihydrolipoyl)lysine <=> Enzyme N6-(lipoyl)lysine. Enzyme N6-(dihydrolipoyl)lysine + NAD+ <=> Enzyme N6-(lipoyl)lysine + NADH + H+ (R07618, EC 1.8.1.4). Catalysed by dihydrolipoyl dehydrogenase: lpdA (V6U71_01400), lpdA (V6U71_09055).
* Alternative to steps 4-5: 2-Oxoglutarate <=> Succinyl-CoA. 2 Reduced ferredoxin + Succinyl-CoA + CO2 + 2 H+ <=> 2 Oxidized ferredoxin + 2-Oxoglutarate + CoA (R01197, EC 1.2.7.11, 1.2.7.3). Catalysed by 2-oxoglutarate/2-oxoacid ferredoxin oxidoreductase subunit alpha: V6U71_09530; 2-oxoglutarate/2-oxoacid ferredoxin oxidoreductase subunit beta: V6U71_09535.
(7) Succinyl-CoA <=> Succinate. ATP + Succinate + CoA <=> ADP + Orthophosphate + Succinyl-CoA (R00405, EC 6.2.1.5). Catalysed by succinyl-CoA synthetase alpha subunit: sucD (V6U71_01380); succinyl-CoA synthetase beta subunit: sucC (V6U71_17380).
(8) Succinate <=> Fumarate. Quinone + Succinate <=> Hydroquinone + Fumarate (R02164, EC 1.3.5.1). Catalysed by succinate dehydrogenase flavoprotein subunit: sdhA (V6U71_17780); succinate dehydrogenase iron-sulfur subunit: V6U71_01340; succinate dehydrogenase cytochrome b subunit: sdhC (V6U71_17790); succinate dehydrogenase membrane anchor subunit: sdhD (V6U71_17785).
(9) Fumarate <=> (S)-Malate. (S)-Malate <=> Fumarate + H2O (R01082, EC 4.2.1.2). Catalysed by fumarate hydratase, class I: V6U71_17445; fumarate hydratase, class II: fumC (V6U71_00520).
(10) (S)-Malate <=> Oxaloacetate. (S)-Malate + NAD+ <=> Oxaloacetate + NADH + H+ (R00342, EC 1.1.1.37). Catalysed by malate dehydrogenase: mdh (V6U71_01370).

Reaction sequence 4:
(1) 5-Phospho-alpha-D-ribose 1-diphosphate + L-Glutamine <=> 5-Phosphoribosylamine. 5-Phosphoribosylamine + Diphosphate + L-Glutamate <=> L-Glutamine + 5-Phospho-alpha-D-ribose 1-diphosphate + H2O (R01072, EC 2.4.2.14). Catalysed by amidophosphoribosyltransferase: purF (V6U71_09565).
(2) 5-Phosphoribosylamine <=> 5'-Phosphoribosylglycinamide. ATP + 5-Phosphoribosylamine + Glycine <=> ADP + Orthophosphate + 5'-Phosphoribosylglycinamide (R04144, EC 6.3.4.13). Catalysed by phosphoribosylamine---glycine ligase: purD (V6U71_18935).
(3) 5'-Phosphoribosylglycinamide <=> 5'-Phosphoribosyl-N-formylglycinamide. 10-Formyltetrahydrofolate + 5'-Phosphoribosylglycinamide <=> Tetrahydrofolate + 5'-Phosphoribosyl-N-formylglycinamide (R04325, EC 2.1.2.2). Catalysed by phosphoribosylglycinamide formyltransferase 1: purN (V6U71_06520). Alternatively: Formate + ATP + 5'-Phosphoribosylglycinamide <=> ADP + Orthophosphate + 5'-Phosphoribosyl-N-formylglycinamide (R06974, EC 6.3.1.21). Catalysed by phosphoribosylglycinamide formyltransferase 2: purT (V6U71_02685).
(4) 5'-Phosphoribosyl-N-formylglycinamide <=> 2-(Formamido)-N1-(5'-phosphoribosyl)acetamidine. ATP + 5'-Phosphoribosyl-N-formylglycinamide + L-Glutamine + H2O <=> ADP + Orthophosphate + 2-(Formamido)-N1-(5'-phosphoribosyl)acetamidine + L-Glutamate (R04463, EC 6.3.5.3). Catalysed by phosphoribosylformylglycinamidine synthase subunit PurS: purS (V6U71_00590); phosphoribosylformylglycinamidine synthase subunit PurQ / glutaminase: purQ (V6U71_00595); phosphoribosylformylglycinamidine synthase subunit PurL: purL (V6U71_01575).
(5) 2-(Formamido)-N1-(5'-phosphoribosyl)acetamidine <=> Aminoimidazole ribotide. ATP + 2-(Formamido)-N1-(5'-phosphoribosyl)acetamidine <=> ADP + Orthophosphate + Aminoimidazole ribotide (R04208, EC 6.3.3.1). Catalysed by phosphoribosylformylglycinamidine cyclo-ligase: purM (V6U71_06525).
(6) Aminoimidazole ribotide <=> 5-Carboxyamino-1-(5-phospho-D-ribosyl)imidazole. ATP + Aminoimidazole ribotide + HCO3- <=> ADP + Orthophosphate + 5-Carboxyamino-1-(5-phospho-D-ribosyl)imidazole (R07404, EC 6.3.4.18). Catalysed by 5-(carboxyamino)imidazole ribonucleotide synthase: V6U71_18345.
(7) 5-Carboxyamino-1-(5-phospho-D-ribosyl)imidazole <=> 1-(5-Phospho-D-ribosyl)-5-amino-4-imidazolecarboxylate (R07405, EC 5.4.99.18). Catalysed by 5-(carboxyamino)imidazole ribonucleotide mutase: purE (V6U71_18340).
(8) 1-(5-Phospho-D-ribosyl)-5-amino-4-imidazolecarboxylate <=> 1-(5'-Phosphoribosyl)-5-amino-4-(N-succinocarboxamide)-imidazole. ATP + 1-(5-Phospho-D-ribosyl)-5-amino-4-imidazolecarboxylate + L-Aspartate <=> ADP + Orthophosphate + 1-(5'-Phosphoribosyl)-5-amino-4-(N-succinocarboxamide)-imidazole (R04591, EC 6.3.2.6). Catalysed by phosphoribosylaminoimidazole-succinocarboxamide synthase: purC (V6U71_17535).
(9) 1-(5'-Phosphoribosyl)-5-amino-4-(N-succinocarboxamide)-imidazole <=> 1-(5'-Phosphoribosyl)-5-amino-4-imidazolecarboxamide. 1-(5'-Phosphoribosyl)-5-amino-4-(N-succinocarboxamide)-imidazole <=> Fumarate + 1-(5'-Phosphoribosyl)-5-amino-4-imidazolecarboxamide (R04559, EC 4.3.2.2). Catalysed by adenylosuccinate lyase: purB (V6U71_09825).
(10) 1-(5'-Phosphoribosyl)-5-amino-4-imidazolecarboxamide <=> 1-(5'-Phosphoribosyl)-5-formamido-4-imidazolecarboxamide. 10-Formyltetrahydrofolate + 1-(5'-Phosphoribosyl)-5-amino-4-imidazolecarboxamide <=> Tetrahydrofolate + 1-(5'-Phosphoribosyl)-5-formamido-4-imidazolecarboxamide (R04560, EC 2.1.2.3). Catalysed by phosphoribosylaminoimidazolecarboxamide formyltransferase / IMP cyclohydrolase: purH (V6U71_00430).
(11) 1-(5'-Phosphoribosyl)-5-formamido-4-imidazolecarboxamide <=> IMP. IMP + H2O <=> 1-(5'-Phosphoribosyl)-5-formamido-4-imidazolecarboxamide (R01127, EC 3.5.4.10). Catalysed by phosphoribosylaminoimidazolecarboxamide formyltransferase / IMP cyclohydrolase: purH.

Reaction sequence 5:
(1) Pyruvate <=> (S)-2-Acetolactate. (S)-2-Acetolactate + CO2 <=> 2 Pyruvate (R00226, EC 2.2.1.6). Catalysed by acetolactate synthase I/II/III large subunit: V6U71_00675, V6U71_03015, ilvB (V6U71_07025); acetolactate synthase I/III small subunit: ilvN (V6U71_07020).
(2) (S)-2-Acetolactate <=> 3-Hydroxy-3-methyl-2-oxobutanoic acid (R05071, EC 1.1.1.86). Catalysed by ketol-acid reductoisomerase: ilvC (V6U71_07015).
(3) 3-Hydroxy-3-methyl-2-oxobutanoic acid => (R)-2,3-Dihydroxy-3-methylbutanoate. (R)-2,3-Dihydroxy-3-methylbutanoate + NADP+ <=> 3-Hydroxy-3-methyl-2-oxobutanoic acid + NADPH + H+ (R04440, EC 1.1.1.86). Catalysed by ketol-acid reductoisomerase: ilvC.
* Alternative to steps 2-3: (S)-2-Acetolactate => (R)-2,3-Dihydroxy-3-methylbutanoate. (R)-2,3-Dihydroxy-3-methylbutanoate + NADP+ <=> (S)-2-Acetolactate + NADPH + H+ (R04439, EC 1.1.1.86). Catalysed by ketol-acid reductoisomerase: ilvC.
(4) (R)-2,3-Dihydroxy-3-methylbutanoate <=> 3-Methyl-2-oxobutanoic acid. (R)-2,3-Dihydroxy-3-methylbutanoate <=> 3-Methyl-2-oxobutanoic acid + H2O (R04441, EC 4.2.1.9). Catalysed by dihydroxy-acid dehydratase: ilvD (V6U71_08715).
(5) 3-Methyl-2-oxobutanoic acid <=> L-Valine. L-Valine + 2-Oxoglutarate <=> 3-Methyl-2-oxobutanoic acid + L-Glutamate (R01214, EC 2.6.1.42). Catalysed by branched-chain amino acid aminotransferase: V6U71_12420.
(6) New starting compound: 2-Oxobutanoate <=> (S)-2-Aceto-2-hydroxybutanoate. Pyruvate + 2-Oxobutanoate <=> (S)-2-Aceto-2-hydroxybutanoate + CO2 (R08648, EC 2.2.1.6). Catalysed by acetolactate synthase I/II/III large subunit: V6U71_00675, V6U71_03015, ilvB; acetolactate synthase I/III small subunit: ilvN.
(7) (S)-2-Aceto-2-hydroxybutanoate <=> (R)-3-Hydroxy-3-methyl-2-oxopentanoate (R05069, EC 1.1.1.86). Catalysed by ketol-acid reductoisomerase: ilvC.
(8) (R)-3-Hydroxy-3-methyl-2-oxopentanoate => (R)-2,3-Dihydroxy-3-methylpentanoate. (R)-2,3-Dihydroxy-3-methylpentanoate + NADP+ <=> (R)-3-Hydroxy-3-methyl-2-oxopentanoate + NADPH + H+ (R05068, EC 1.1.1.86). Catalysed by ketol-acid reductoisomerase: ilvC.
(9) (R)-2,3-Dihydroxy-3-methylpentanoate <=> (S)-3-Methyl-2-oxopentanoic acid. (R)-2,3-Dihydroxy-3-methylpentanoate <=> (S)-3-Methyl-2-oxopentanoic acid + H2O (R05070, EC 4.2.1.9). Catalysed by dihydroxy-acid dehydratase: ilvD.
(10) (S)-3-Methyl-2-oxopentanoic acid <=> L-Isoleucine. L-Isoleucine + 2-Oxoglutarate <=> (S)-3-Methyl-2-oxopentanoic acid + L-Glutamate (R02199, EC 2.6.1.42). Catalysed by branched-chain amino acid aminotransferase: V6U71_12420.

Reaction sequence 6:
(1) 5-Phospho-alpha-D-ribose 1-diphosphate <=> 1-(5-Phospho-D-ribosyl)-ATP. 1-(5-Phospho-D-ribosyl)-ATP + Diphosphate <=> ATP + 5-Phospho-alpha-D-ribose 1-diphosphate (R01071, EC 2.4.2.17). Catalysed by ATP phosphoribosyltransferase: hisG (V6U71_04645); ATP phosphoribosyltransferase regulatory subunit: V6U71_02615.
(2) 1-(5-Phospho-D-ribosyl)-ATP <=> Phosphoribosyl-AMP. 1-(5-Phospho-D-ribosyl)-ATP + H2O <=> Phosphoribosyl-AMP + Diphosphate (R04035, EC 3.6.1.31). Catalysed by phosphoribosyl-ATP pyrophosphohydrolase: V6U71_18820.
(3) Phosphoribosyl-AMP <=> 5-(5-Phospho-D-ribosylaminoformimino)-1-(5-phosphoribosyl)-imidazole-4-carboxamide. Phosphoribosyl-AMP + H2O <=> 5-(5-Phospho-D-ribosylaminoformimino)-1-(5-phosphoribosyl)-imidazole-4-carboxamide (R04037, EC 3.5.4.19). Catalysed by phosphoribosyl-AMP cyclohydrolase: hisI (V6U71_09570).
(4) 5-(5-Phospho-D-ribosylaminoformimino)-1-(5-phosphoribosyl)-imidazole-4-carboxamide <=> N-(5'-Phospho-D-1'-ribulosylformimino)-5-amino-1-(5''-phospho-D-ribosyl)-4-imidazolecarboxamide (R04640, EC 5.3.1.16). Catalysed by phosphoribosylformimino-5-aminoimidazole carboxamide ribotide isomerase: hisA (V6U71_00545).
(5) N-(5'-Phospho-D-1'-ribulosylformimino)-5-amino-1-(5''-phospho-D-ribosyl)-4-imidazolecarboxamide <=> D-erythro-1-(Imidazol-4-yl)glycerol 3-phosphate. N-(5'-Phospho-D-1'-ribulosylformimino)-5-amino-1-(5''-phospho-D-ribosyl)-4-imidazolecarboxamide + L-Glutamine <=> D-erythro-1-(Imidazol-4-yl)glycerol 3-phosphate + 1-(5'-Phosphoribosyl)-5-amino-4-imidazolecarboxamide + L-Glutamate (R04558, EC 4.3.2.10). Catalysed by imidazole glycerol-phosphate synthase subunit HisF: hisF (V6U71_00550); imidazole glycerol-phosphate synthase subunit HisH: hisH (V6U71_00540).
(6) D-erythro-1-(Imidazol-4-yl)glycerol 3-phosphate <=> 3-(Imidazol-4-yl)-2-oxopropyl phosphate. D-erythro-1-(Imidazol-4-yl)glycerol 3-phosphate <=> 3-(Imidazol-4-yl)-2-oxopropyl phosphate + H2O (R03457, EC 4.2.1.19). Catalysed by imidazoleglycerol-phosphate dehydratase: hisB (V6U71_00535).
(7) 3-(Imidazol-4-yl)-2-oxopropyl phosphate <=> L-Histidinol phosphate. L-Histidinol phosphate + 2-Oxoglutarate <=> 3-(Imidazol-4-yl)-2-oxopropyl phosphate + L-Glutamate (R03243, EC 2.6.1.9). Catalysed by histidinol-phosphate aminotransferase: hisC (V6U71_19765).
(8) L-Histidinol phosphate <=> L-Histidinol. L-Histidinol phosphate + H2O <=> L-Histidinol + Orthophosphate (R03013, EC 3.1.3.15). Catalysed by histidinol-phosphatase: hisN (V6U71_20320).
(9) L-Histidinol <=> L-Histidinal. L-Histidinol + NAD+ <=> L-Histidinal + NADH + H+ (R03012, EC 1.1.1.23). Catalysed by histidinol dehydrogenase: hisD (V6U71_04650).

Name of this pathway: Metabolic pathways - Sphingopyxis sp. J-6
KEGG pathway spjj01100
Class: Pathway map
